Histidine metabolism in Geobacter lovleyi (strain ATCC BAA-1151 / DSM 17278 / SZ)
Subsystem of Path2Models BMID000000140747, a genome-scale metabolic model of Geobacter lovleyi (strain ATCC BAA-1151 / DSM 17278 / SZ). It holds 10 reactions and 24 genes.
The model assigns no subsystems; reactions are grouped by the KEGG pathway of their KEGG reaction, so a group may be only a fragment of its pathway. Arrows are two-way because the pipeline did not curate directions.

1. 1-(5-phospho-D-ribosyl)-ATP:diphosphate phospho-alpha-D-ribosyl-transferase, EC 2.4.2.17
   ATP + 5-phosphoribosyl diphosphate <-> diphosphate(3-) + 1-(5-phospho-D-ribosyl)-ATP  (intracellular)
   Genes: Glov_0819 or Glov_1119 or Glov_3252 or MetaCyc_GH32_828_MONOMER or MetaCyc_GH32_1129_MONOMER

2. Phosphoribosyl-ATP pyrophosphohydrolase, EC 3.6.1.31
   H(+) + diphosphate(3-) + 1-(5-phosphoribosyl)-5'-AMP <-> 1-(5-phospho-D-ribosyl)-ATP + H2O  (intracellular)
   Genes: Glov_1017 or MetaCyc_GH32_1026_MONOMER

3. 5-Amino-2-oxopentanoate:2-oxoglutarate aminotransferase, EC 2.6.1.9
   3-(imidazol-4-yl)-2-oxopropyl phosphate(2-) + L-glutamate <-> L-histidinol phosphate(1-) + 2-oxoglutarate  (intracellular)
   Genes: Glov_0823 or Glov_2405 or MetaCyc_GH32_832_MONOMER or MetaCyc_GH32_2444_MONOMER

4. L-Histidinol-phosphate phosphohydrolase, EC 3.1.3.15
   L-histidinol(1+) + phosphate <-> L-histidinol phosphate(1-) + H2O  (intracellular)
   Genes: MetaCyc_GH32_834_MONOMER

5. D-erythro-1-(Imidazol-4-yl)glycerol 3-phosphate hydro-lyase, EC 4.2.1.19
   3-(imidazol-4-yl)-2-oxopropyl phosphate(2-) + H2O <-> D-erythro-1-(imidazol-4-yl)glycerol 3-phosphate(2-)  (intracellular)
   Genes: Glov_0825 or MetaCyc_GH32_834_MONOMER

6. R04558, EC 2.4.2.-, 4.1.3.-
   H(+) + D-erythro-1-(imidazol-4-yl)glycerol 3-phosphate(2-) + 5-amino-1-(5-phospho-D-ribosyl)imidazole-4-carboxamide(2-) + L-glutamate <-> 5-[(5-phospho-1-deoxy-D-ribulos-1-ylimino)methylamino]-1-(5-phospho-D-ribosyl)imidazole-4-carboxamide + L-glutamine zwitterion  (intracellular)
   Genes: Glov_1018 or Glov_3399 or Glov_1020 or MetaCyc_GH32_1027_MONOMER or MetaCyc_GH32_1029_MONOMER

7. N-(5'-Phospho-D-ribosylformimino)-5-amino-1- (5''-phospho-D-ribosyl)-4-imidazolecarboxamide ketol-isomerase, EC 5.3.1.16
   1-(5-phospho-D-ribosyl)-5-[(5-phospho-D-ribosylamino)methylideneamino]imidazole-4-carboxamide(4-) <-> 5-[(5-phospho-1-deoxy-D-ribulos-1-ylimino)methylamino]-1-(5-phospho-D-ribosyl)imidazole-4-carboxamide  (intracellular)
   Genes: Glov_1019 or MetaCyc_GH32_1028_MONOMER

8. 1-(5-phospho-D-ribosyl)-AMP 1,6-hydrolase, EC 3.5.4.19
   1-(5-phospho-D-ribosyl)-5-[(5-phospho-D-ribosylamino)methylideneamino]imidazole-4-carboxamide(4-) <-> 1-(5-phosphoribosyl)-5'-AMP + H2O  (intracellular)
   Genes: Glov_1120 or MetaCyc_GH32_1130_MONOMER

9. L-histidinal:NAD+ oxidoreductase, EC 1.1.1.23
   H2O + L-histidinal + NAD(+) <-> 2 H(+) + NADH(2-) + L-histidine zwitterion  (intracellular)
   Genes: Glov_0822 or MetaCyc_GH32_831_MONOMER

10. L-Histidinol:NAD+ oxidoreductase, EC 1.1.1.23
   H(+) + NADH(2-) + L-histidinal <-> L-histidinol(1+) + NAD(+)  (intracellular)
   Genes: Glov_0822 or MetaCyc_GH32_831_MONOMER

Genes: Glov_0819, Glov_1119, Glov_3252, MetaCyc_GH32_828_MONOMER, MetaCyc_GH32_1129_MONOMER, Glov_0822, MetaCyc_GH32_831_MONOMER, Glov_0823, Glov_2405, MetaCyc_GH32_832_MONOMER, MetaCyc_GH32_2444_MONOMER, Glov_0825, MetaCyc_GH32_834_MONOMER, Glov_1019, MetaCyc_GH32_1028_MONOMER, Glov_1120, MetaCyc_GH32_1130_MONOMER, Glov_1017, MetaCyc_GH32_1026_MONOMER, Glov_1018, Glov_3399, Glov_1020, MetaCyc_GH32_1027_MONOMER, MetaCyc_GH32_1029_MONOMER